One subsystem of Path2Models BMID000000141321, a genome-scale metabolic model of Rhodospirillum rubrum (strain ATCC 11170 / NCIB 8255): 24 reactions and 34 genes.
The model assigns no subsystems; reactions are grouped by the KEGG pathway of their KEGG reaction, so a group may be only a fragment of its pathway. Arrows are two-way because the pipeline did not curate directions.

1. R03898, EC 4.2.1.35
   H2O + citraconate(2-) ⇌ D-erythro-3-methylmalate(2-)  (intracellular)
   Genes: Rru_A1189 or Rru_A1190

2. (2R,3S)-3-methylmalate:NAD+ oxidoreductase, EC 1.1.1.85, 1.1.1.n5
   NADH(2-) + CO(2) + 2-oxobutanoate ⇌ D-erythro-3-methylmalate(2-) + NAD(+)  (intracellular)
   Genes: Rru_A1191

3. L-leucine:NAD+ oxidoreductase (deaminating), EC 1.4.1.9
   H(+) + NADH(2-) + NH4(+) + 4-methyl-2-oxopentanoate ⇌ L-leucine zwitterion + H2O + NAD(+)  (intracellular)
   Genes: Rru_A1040 or Rru_A0300 or Rru_A0508 or Rru_A1131 or Rru_A2223 or MetaCyc_GCN1_1063_MONOMER

4. L-Leucine:2-oxoglutarate aminotransferase, EC 2.6.1.42, 2.6.1.6, 2.6.1.67
   4-methyl-2-oxopentanoate + L-glutamate ⇌ L-leucine zwitterion + 2-oxoglutarate  (intracellular)
   Genes: Rru_A0300 or Rru_A0508 or Rru_A1131 or Rru_A2223 or Rru_A1040 or MetaCyc_GCN1_311_MONOMER or MetaCyc_GCN1_522_MONOMER or MetaCyc_GCN1_2259_MONOMER

5. L-Valine:2-oxoglutarate aminotransferase, EC 2.6.1.42, 2.6.1.6
   3-methyl-2-oxobutanoate + L-glutamate ⇌ L-valine zwitterion + 2-oxoglutarate  (intracellular)
   Genes: Rru_A0300 or Rru_A0508 or Rru_A1131 or Rru_A2223 or Rru_A1040 or MetaCyc_GCN1_311_MONOMER or MetaCyc_GCN1_522_MONOMER or MetaCyc_GCN1_2259_MONOMER

6. L-Isoleucine:2-oxoglutarate aminotransferase, EC 2.6.1.42, 2.6.1.67
   2-oxoglutarate + L-isoleucine zwitterion ⇌ (S)-3-methyl-2-oxovalerate + L-glutamate  (intracellular)
   Genes: Rru_A0300 or Rru_A0508 or Rru_A1131 or Rru_A2223 or Rru_A1040 or MetaCyc_GCN1_311_MONOMER or MetaCyc_GCN1_522_MONOMER or MetaCyc_GCN1_2259_MONOMER

7. (R)-2,3-Dihydroxy-3-methylpentanoate hydro-lyase, EC 4.2.1.9
   H2O + (S)-3-methyl-2-oxovalerate ⇌ (2R,3R)-2,3-dihydroxy-3-methylpentanoate  (intracellular)
   Genes: Rru_A1786 or MetaCyc_GCN1_1816_MONOMER

8. (R)-2,3-Dihydroxy-3-methylpentanoate:NADP+ oxidoreductase (isomerizing), EC 1.1.1.86
   H(+) + (R)-3-hydroxy-3-methyl-2-oxopentanoate + NADPH ⇌ (2R,3R)-2,3-dihydroxy-3-methylpentanoate + NADP(+)  (intracellular)
   Genes: Rru_A0469

9. (R)-2,3-Dihydroxy-3-methylbutanoate:NADP+ oxidoreductase (isomerizing), EC 1.1.1.86
   H(+) + 3-hydroxy-3-methyl-2-oxobutanoate + NADPH ⇌ NADP(+) + 2,3-dihydroxy-3-methylbutanoate  (intracellular)
   Genes: Rru_A0469

10. 2,3-Dihydroxy-3-methylbutanoate hydro-lyase, EC 4.2.1.9
   2,3-dihydroxy-3-methylbutanoate ⇌ H2O + 3-methyl-2-oxobutanoate  (intracellular)
   Genes: Rru_A1786 or MetaCyc_GCN1_1816_MONOMER

11. acetyl-CoA:3-methyl-2-oxobutanoate C-acetyltransferase (thioester-hydrolysing, carboxymethyl-forming), EC 2.3.3.13, 4.1.3.12
   H2O + acetyl-CoA(4-) + 3-methyl-2-oxobutanoate ⇌ H(+) + CoA + (2S)-2-isopropylmalate(2-)  (intracellular)
   Genes: Rru_A0695 or Rru_A1461 or Rru_A1928 or MetaCyc_GCN1_710_MONOMER or MetaCyc_GCN1_1484_MONOMER or MetaCyc_GCN1_1960_MONOMER

12. 2-Isopropylmalate hydro-lyase, EC 4.2.1.33
   (2S)-2-isopropylmalate(2-) ⇌ 2-isopropylmaleate(2-) + H2O  (intracellular)
   Genes: Rru_A1189 or Rru_A1190 or MetaCyc_GCN1_1212_MONOMER or MetaCyc_GCN1_1213_MONOMER

13. 3-Isopropylmalate hydro-lyase, EC 4.2.1.33
   (2R,3S)-3-isopropylmalate(2-) ⇌ 2-isopropylmaleate(2-) + H2O  (intracellular)
   Genes: Rru_A1189 or Rru_A1190 or MetaCyc_GCN1_1212_MONOMER or MetaCyc_GCN1_1213_MONOMER

14. L-Valine:NAD+ oxidoreductase(deaminating), EC 1.4.1.23, 1.4.1.9
   H(+) + NADH(2-) + NH4(+) + 3-methyl-2-oxobutanoate ⇌ L-valine zwitterion + H2O + NAD(+)  (intracellular)
   Genes: Rru_A1040 or Rru_A0300 or Rru_A0508 or Rru_A1131 or Rru_A2223

15. 3-Isopropylmalate:NAD+ oxidoreductase, EC 1.1.1.85
   H(+) + NADH(2-) + (2S)-2-isopropyl-3-oxosuccinate(2-) ⇌ NAD(+) + (2R,3S)-3-isopropylmalate(2-)  (intracellular)
   Genes: Rru_A1191 or MetaCyc_GCN1_1214_MONOMER

16. L-Isoleucine:NAD+ oxidoreductase(deaminating), EC 1.4.1.9
   H2O + L-isoleucine zwitterion + NAD(+) ⇌ H(+) + NADH(2-) + NH4(+) + (S)-3-methyl-2-oxovalerate  (intracellular)
   Genes: Rru_A1040 or Rru_A0300 or Rru_A0508 or Rru_A1131 or Rru_A2223

17. L-threonine ammonia-lyase (2-oxobutanoate-forming), EC 4.3.1.19
   NH4(+) + 2-oxobutanoate ⇌ L-threonine zwitterion  (intracellular)
   Genes: Rru_A0647 or Rru_A2877 or MetaCyc_GCN1_661_MONOMER or MetaCyc_GCN1_2925_MONOMER

18. L-Valine:pyruvate aminotransferase, EC 2.6.1.66
   3-methyl-2-oxobutanoate + L-alanine zwitterion ⇌ L-valine zwitterion + pyruvate  (intracellular)
   Genes: Rru_A0300 or Rru_A0508 or Rru_A1040 or Rru_A1131 or Rru_A2223

19. pyruvate:2-oxobutanoate acetaldehydetransferase (decarboxylating), EC 2.2.1.6, 4.1.3.18
   H(+) + 2-oxobutanoate + pyruvate ⇌ (S)-2-hydroxy-2-ethyl-3-oxobutanoate + CO(2)  (intracellular)
   Genes: Rru_A0284 or Rru_A0467 or Rru_A0468 or MetaCyc_GCN1_293_MONOMER or MetaCyc_GCN1_480_MONOMER or MetaCyc_GCN1_481_MONOMER

20. (S)-2-Aceto-2-hydroxybutanoate:NADP+ oxidoreductase (isomerizing), EC 1.1.1.86, 5.4.99.3
   (S)-2-hydroxy-2-ethyl-3-oxobutanoate ⇌ (R)-3-hydroxy-3-methyl-2-oxopentanoate  (intracellular)
   Genes: Rru_A0469

21. pyruvate:pyruvate acetaldehydetransferase (decarboxylating), EC 2.2.1.6, 4.1.3.18
   H(+) + 2 pyruvate ⇌ CO(2) + 2-acetyllactate  (intracellular)
   Genes: Rru_A0284 or Rru_A0467 or Rru_A0468 or MetaCyc_GCN1_293_MONOMER or MetaCyc_GCN1_480_MONOMER or MetaCyc_GCN1_481_MONOMER

22. 2-Acetolactate methylmutase, EC 1.1.1.86, 5.4.99.3
   3-hydroxy-3-methyl-2-oxobutanoate ⇌ 2-acetyllactate  (intracellular)
   Genes: Rru_A0469

23. R01652, EC 1.1.1.85
   H(+) + (2S)-2-isopropyl-3-oxosuccinate(2-) ⇌ CO(2) + 4-methyl-2-oxopentanoate  (intracellular)
   Genes: Rru_A1191

24. (R)-2-Methylmalate hydro-lyase, EC 4.2.1.35
   H2O + citraconate(2-) ⇌ D-citramalate(2-)  (intracellular)
   Genes: Rru_A1189 or Rru_A1190

Subsystem: Valine, leucine and isoleucine biosynthesis